# Biosynthesis of cofactors - Treponema pallidum subsp. pallidum Sea 81-4
KEGG pathway tpas01240
Organism: Treponema pallidum subsp. pallidum Sea 81-4 (Prokaryotes > Bacteria > Spirochaetota > Treponema)
Derived from the reference map by orthology, which does not show that the pathway is active here.
Only part of this genome's gene assignments is listed here.
Class: Pathway map

## Pyrimidine ribonucleotide biosynthesis, UMP => UDP/UTP,CDP/CTP (module M00052, complete in this genome)
1) UMP <=> UDP. ATP + UMP <=> ADP + UDP (R00158, EC 2.7.4.22). Catalysed by uridylate kinase: pyrH (TPSea814_000099).
2) UDP <=> UTP. ATP + UDP <=> ADP + UTP (R00156, EC 2.7.4.6). Catalysed by nucleoside-diphosphate kinase: TPSea814_001010.
3) UTP => CTP. ATP + UTP + Ammonia <=> ADP + Orthophosphate + CTP (R00571, EC 6.3.4.2). Catalysed by CTP synthase: pyrG (TPSea814_000305). Alternatively: ATP + UTP + L-Glutamine + H2O <=> ADP + Orthophosphate + CTP + L-Glutamate (R00573, EC 6.3.4.2). Catalysed by CTP synthase: pyrG.
4) CTP <=> CDP. ATP + CDP <=> ADP + CTP (R00570, EC 2.7.4.6). Catalysed by nucleoside-diphosphate kinase: TPSea814_001010.

## C1-unit interconversion, prokaryotes (module M00140, partly present)
1) Tetrahydrofolate => 5,10-Methylenetetrahydrofolate. 5,10-Methylenetetrahydrofolate + Glycine + H2O <=> Tetrahydrofolate + L-Serine (R00945, EC 2.1.2.1). Catalysed by glycine hydroxymethyltransferase: TPSea814_000329.
2) 5,10-Methylenetetrahydrofolate <=> 5,10-Methenyltetrahydrofolate. 5,10-Methylenetetrahydrofolate + NADP+ <=> 5,10-Methenyltetrahydrofolate + NADPH (R01220, EC 1.5.1.5). Catalysed by methylenetetrahydrofolate dehydrogenase (NADP+) / methenyltetrahydrofolate cyclohydrolase: TPSea814_000732.
3) 5,10-Methenyltetrahydrofolate <=> 10-Formyltetrahydrofolate. 5,10-Methenyltetrahydrofolate + H2O <=> 10-Formyltetrahydrofolate + H+ (R01655, EC 3.5.4.9). Catalysed by methylenetetrahydrofolate dehydrogenase (NADP+) / methenyltetrahydrofolate cyclohydrolase: TPSea814_000732.
4) 10-Formyltetrahydrofolate => Tetrahydrofolate. Reaction R00943.

## Coenzyme A biosynthesis, pantothenate => CoA (module M00120, partly present)
1) Pantothenate => D-4'-Phosphopantothenate. ATP + Pantothenate <=> ADP + D-4'-Phosphopantothenate (R03018, EC 2.7.1.33). Catalysed by type III pantothenate kinase: TPSea814_000431.
2) D-4'-Phosphopantothenate => (R)-4'-Phosphopantothenoyl-L-cysteine. Reaction R04230 or R04231.
3) (R)-4'-Phosphopantothenoyl-L-cysteine => Pantetheine 4'-phosphate. Reaction R03269.
4) Pantetheine 4'-phosphate => Dephospho-CoA. ATP + Pantetheine 4'-phosphate <=> Diphosphate + Dephospho-CoA (R03035, EC 2.7.7.3). Catalysed by pantetheine-phosphate adenylyltransferase: TPSea814_000283.
5) Dephospho-CoA => CoA. ATP + Dephospho-CoA <=> ADP + CoA (R00130, EC 2.7.1.24). Catalysed by dephospho-CoA kinase: TPSea814_000296.

## Adenine ribonucleotide biosynthesis, IMP => ADP,ATP (module M00049, partly present)
1) IMP => N6-(1,2-Dicarboxyethyl)-AMP. Reaction R01135.
2) N6-(1,2-Dicarboxyethyl)-AMP => AMP. Reaction R01083.
3) AMP => ADP. ATP + AMP <=> 2 ADP (R00127, EC 2.7.4.3). Catalysed by adenylate kinase: TPSea814_000595.
4) ADP => ATP. ATP + NDP <=> ADP + Nucleoside triphosphate (R00331, EC 2.7.4.6). Catalysed by nucleoside-diphosphate kinase: TPSea814_001010.

## Further reactions
  L-Glutamate => L-Glutamyl-tRNA(Glu). tRNA(Glu) + L-Glutamate + ATP <=> L-Glutamyl-tRNA(Glu) + Diphosphate + AMP (R05578, EC 6.1.1.17). Catalysed by glutamyl-tRNA synthetase: gltX (TPSea814_000673).
  Riboflavin => FMN. ATP + Riboflavin <=> ADP + FMN (R00549, EC 2.7.1.26). Catalysed by riboflavin kinase / FMN adenylyltransferase: TPSea814_000888.
  FMN => FAD. ATP + FMN <=> Diphosphate + FAD (R00161, EC 2.7.7.2). Catalysed by riboflavin kinase / FMN adenylyltransferase: TPSea814_000888.
  Adenylyl-[sulfur-carrier protein] => Thiocarboxy-[sulfur-carrier protein]. [Enzyme]-S-sulfanylcysteine + Adenylyl-[sulfur-carrier protein] + Reduced acceptor <=> AMP + Thiocarboxy-[sulfur-carrier protein] + [Enzyme]-cysteine + Acceptor (R07461, EC 2.8.1.4). Catalysed by tRNA uracil 4-sulfurtransferase: TPSea814_000559.
  Nicotinate D-ribonucleotide => Deamino-NAD+. ATP + Nicotinate D-ribonucleotide <=> Diphosphate + Deamino-NAD+ (R03005, EC 2.7.7.18). Catalysed by nicotinate-nucleotide adenylyltransferase: TPSea814_000741.
  Deamino-NAD+ => NAD+. ATP + Deamino-NAD+ + L-Glutamine + H2O <=> AMP + Diphosphate + NAD+ + L-Glutamate (R00257, EC 6.3.5.1). Catalysed by NAD+ synthase (glutamine-hydrolysing): nadE (TPSea814_000780).
  Dihydropteroate => Dihydrofolate. ATP + Dihydropteroate + L-Glutamate <=> ADP + Orthophosphate + Dihydrofolate (R02237, EC 6.3.2.12, 6.3.2.17). Catalysed by dihydrofolate synthase / folylpolyglutamate synthase: TPSea814_000340.
  Thiamine => Thiamin diphosphate. ATP + Thiamine <=> AMP + Thiamin diphosphate (R00619, EC 2.7.6.2). Catalysed by thiamine pyrophosphokinase: TPSea814_000518.
  NAD+ => NADP+. ATP + NAD+ <=> ADP + NADP+ (R00104, EC 2.7.1.23). Catalysed by NAD+ kinase: TPSea814_000441.
  Tetrahydrofolate <=> THF-L-glutamate. ATP + Tetrahydrofolate + L-Glutamate <=> ADP + Orthophosphate + THF-L-glutamate (R00942, EC 6.3.2.17). Catalysed by dihydrofolate synthase / folylpolyglutamate synthase: TPSea814_000340.
  Pyridoxal <=> Pyridoxal phosphate. ATP + Pyridoxal <=> ADP + Pyridoxal phosphate (R00174, EC 2.7.1.35). Catalysed by pyridoxine kinase: TPSea814_000115.
  L-Methionine => S-Adenosyl-L-methionine. Orthophosphate + Diphosphate + S-Adenosyl-L-methionine <=> ATP + L-Methionine + H2O (R00177, EC 2.5.1.6). Catalysed by S-adenosylmethionine synthetase: TPSea814_000794.
  Nicotinate => Nicotinate D-ribonucleotide. Nicotinate D-ribonucleotide + Diphosphate + ADP + Orthophosphate <=> Nicotinate + 5-Phospho-alpha-D-ribose 1-diphosphate + ATP + H2O + H+ (R01724, EC 6.3.4.21). Catalysed by nicotinate phosphoribosyltransferase: TPSea814_000628.
  Pyridoxine <=> Pyridoxine phosphate. ATP + Pyridoxine <=> ADP + Pyridoxine phosphate (R01909, EC 2.7.1.35). Catalysed by pyridoxine kinase: TPSea814_000115.
  L-Cysteine => [Enzyme]-S-sulfanylcysteine. [Enzyme]-cysteine + L-Cysteine <=> [Enzyme]-S-sulfanylcysteine + L-Alanine (R07460, EC 2.8.1.7). Catalysed by cysteine desulfurase: TPSea814_000863.
  THF-polyglutamate <=> THF-polyglutamate. ATP + THF-polyglutamate(n) + L-Glutamate <=> ADP + Orthophosphate + THF-polyglutamate(n+1) (R04241, EC 6.3.2.17). Catalysed by dihydrofolate synthase / folylpolyglutamate synthase: TPSea814_000340.

## Modules complete in this genome
  Pyrimidine ribonucleotide biosynthesis, UMP => UDP/UTP,CDP/CTP (M00052)
